AGORA2 Enterococcus faecium 9730219 1: Glycine, serine, alanine, and threonine metabolism
Organism: Enterococcus faecium 9730219 1
8 reactions and 8 genes.

reaction | equation | compartment | EC | gene rule | PMID
ASAD: aspartate-semialdehyde dehydrogenase | L-Aspartate 4-semialdehyde + NADP+ + phosphate <=> 4-Phospho-L-aspartate + H+ + NADPH | cytosol | 1.2.1.11 | 1157429.3.1579_2.peg | -
ASPK: aspartate kinase | L-aspartate + ATP <=> 4-Phospho-L-aspartate + ADP | cytosol | 2.7.2.4 | 1157429.3.1578.peg | -
GCCb: glycine cleavage complex | S-Aminomethyldihydrolipoylprotein + 5,6,7,8-Tetrahydrofolate => Dihydrolipolprotein + 5,10-Methylenetetrahydrofolate + Ammonium | cytosol | 2.1.2.10 | unknown gene and SG7_RS10315 | -
GCCc: glycine-cleavage complex | Dihydrolipolprotein + NAD+ => H+ + Lipoylprotein + NADH | cytosol | 1.8.1.4 | (SG7_RS10315 and unknown genes and SG7_RS10315 and unknown gene) | -
GHMT2r: Glycine Hydroxymethyltransferase, Reversible | L-serine + 5,6,7,8-Tetrahydrofolate <=> Glycine + H2O + 5,10-Methylenetetrahydrofolate | cytosol | 2.1.2.1 | 1157429.3.1689.peg | -
GLYAT: glycine C-acetyltransferase | Acetyl-CoA + Glycine <=> L-2-amino-3-oxobutanoic acid + CoA | cytosol | 2.3.1.29 | 1157429.3.860_4.peg | -
PGCDr: 3-Phospho-D-glycerateNAD+ 2-oxidoreductase | 3-Phospho-D-glycerate + NAD+ <=> 3-phosphonatooxypyruvate(3-) + H+ + NADH | cytosol | 1.1.1.95 | 1157429.3.1727.peg or 1157429.3.2173.peg | -
THRD: L-threonine dehydrogenase | NAD+ + L-threonine => L-2-amino-3-oxobutanoic acid + H+ + NADH | cytosol | 1.1.1.103 | 1157429.3.859.peg | -

Genes: 1157429.3.1579_2.peg, 1157429.3.1578.peg, SG7_RS10315, 1157429.3.1689.peg, 1157429.3.860_4.peg, 1157429.3.1727.peg, 1157429.3.2173.peg, 1157429.3.859.peg